# Chloroalkane and chloroalkene degradation - Streptococcus thermophilus CNRZ1066
KEGG pathway stc00625
Organism: Streptococcus thermophilus CNRZ1066 (Prokaryotes > Bacteria > Bacilli > Streptococcus)
Derived from the reference map by orthology, which does not show that the pathway is active here.
Class: Metabolism > Xenobiotics biodegradation and metabolism

[Reactions]
trans-3-Chloro-2-propene-1-ol => trans-3-Chloroallyl aldehyde. trans-3-Chloro-2-propene-1-ol + NAD+ <=> trans-3-Chloroallyl aldehyde + NADH + H+ (R05233, EC 1.1.1.1). Catalysed by alcohol dehydrogenase: str0882; acetaldehyde dehydrogenase / alcohol dehydrogenase: str1884, str1881, str1882.
cis-3-Chloro-2-propene-1-ol => cis-3-Chloroallyl aldehyde. cis-3-Chloro-2-propene-1-ol + NAD+ <=> cis-3-Chloroallyl aldehyde + NADH + H+ (R05234, EC 1.1.1.1). Catalysed by alcohol dehydrogenase: str0882; acetaldehyde dehydrogenase / alcohol dehydrogenase: str1884, str1881, str1882.
